One subsystem of 2015_05_06_model (marichards/methanococcus), a genome-scale metabolic model of an organism or community that the file does not name: 11 reactions and 7 genes.
The model file names no subsystems; reactions are grouped by the subsystem or pathway that their identifiers have in BiGG, VMH, KEGG or MetaCyc, so a group may be only a fragment of its pathway.

1. L-Tyrosine:2-oxoglutarate aminotransferase, EC 2.6.1.1, 2.6.1.9, 2.6.1.5, 2.6.1.57
   2-Oxoglutarate + L-Tyrosine <=> L-Glutamate + p-hydroxyphenylpyruvate  (cytosol)
   Genes: mmp1072 or (mmp1216 and mmp1527)

2. chorismate pyruvate-lyase (4-hydroxybenzoate-forming), EC 4.1.3.40
   Chorismate => Pyruvate + 4-Hydroxybenzoate  (cytosol)
   Genes: mmp0543

3. Octaprenyl-hydroxybenzoate decarboxylase, EC 4.1.1.-
   H + 3-Octaprenyl-4-hydroxybenzoate => CO2 + 2-Octaprenylphenol  (cytosol)
   Genes: mmp1288 and mmp1552

4. O-succinylbenzoate-CoA synthase, EC 4.2.1.-, 4.2.1.113
   H2O + Succinylbenzoate <=> SHCHC  (cytosol)

5. rxn03397_c0, EC 2.1.1.-
   S-Adenosyl-L-methionine + 2-Octaprenyl-6-methoxy-1_4-benzoquinone => H + S-Adenosyl-homocysteine + 2-Octaprenyl-3-methyl-6-methoxy-1_4-benzoquinone  (cytosol)
   Genes: mmp0497

6. O-Succinylbenzoate:CoA ligase (AMP-forming), EC 6.2.1.26
   H + CoA + ATP + Succinylbenzoate <=> PPi + AMP + Succinylbenzoyl-CoA  (cytosol)

7. rxn05024, EC 4.1.3.36
   H + Succinylbenzoyl-CoA => H2O + 1_4-Dihydroxy-2-naphthoyl-CoA  (cytosol)

8. rxn05023, EC 3.1.2.-
   H2O + 1_4-Dihydroxy-2-naphthoyl-CoA => H + CoA + 1-4-Dihydroxy-2-naphthoate  (cytosol)

9. Chorismate hydroxymutase, EC 5.4.4.2, 5.4.99.6
   Chorismate <=> Isochorismate  (cytosol)

10. 2-succinyl-5-enolpyruvyl-6-hydroxy-3-cyclohexene-1-carboxylate, EC 2.2.1.9
   H + 2-Oxoglutarate + Isochorismate => CO2 + 2-Succinyl-5-enolpyruvyl-6-hydroxy-3-cyclohexene-1-carboxylate  (cytosol)

11. 2-succinyl-6-hydroxy-2,4-cyclohexadiene-1-carboxylate synthase, EC 4.2.99.20
   2-Succinyl-5-enolpyruvyl-6-hydroxy-3-cyclohexene-1-carboxylate => Pyruvate + SHCHC  (cytosol)

Subsystem: Ubiquinone and other terpenoid-quinone biosynthesis